One subsystem of Path2Models BMID000000141223, a genome-scale metabolic model of Xenorhabdus nematophila (strain ATCC 19061 / DSM 3370 / LMG 1036 / NCIB 9965 / AN6): 1 reaction and 5 genes.
The model assigns no subsystems; reactions are grouped by the KEGG pathway of their KEGG reaction, so a group may be only a fragment of its pathway. Arrows are two-way because the pipeline did not curate directions.

1. Acetyl-CoA:carbon-dioxide ligase (ADP-forming), EC 6.4.1.2
   H(+) + malonyl-CoA(5-) + ADP + phosphate <=> acetyl-CoA(4-) + ATP + bicarbonate  (intracellular)
   Genes: accB [XNC1_0794] or accC [XNC1_0795] or accD [XNC1_3164] or accA [XNC1_3990] or XNC1_RS02740 [XNC1_0633]

Genes: accB, accC, accD, accA, XNC1_RS02740

Subsystem: Tetracycline biosynthesis